1719.86 (emmamglass/PATHGENN): Glycolysis / Gluconeogenesis
Organism: Corynebacterium pseudotuberculosis
28 reactions and 38 genes.
The model file names no subsystems; reactions are grouped by the subsystem or pathway that their identifiers have in BiGG, VMH, KEGG or MetaCyc, so a group may be only a fragment of its pathway.
Identifiers like nzo:SAMEA4504057_0298 are KEGG genes, often of other species, which seem to stand in for this genome's matching genes.

1. ALCOHOL-DEHYDROG-RXN (rxn38034_c), EC 1.1.1.1, 1.1.1.71
   Ethanol + NAD ⇌ Acetaldehyde + NADH + H+  (cytosol)
   Genes: nzo:SAMEA4504057_0298 or cpl:Cp3995_1944

2. Aldehyde Dehydrogenase, Putative / Antiquitin, Putative (rxn31363_c), EC 1.2.1.3, 1.2.1.4, 1.2.1.5
   H2O + NADP + Acetaldehyde ⇌ NADPH + Acetate + 2 H+  (cytosol)
   Genes: cpse:CPTA_00281 or cpg:CP316_09780

3. Enzyme N6-(Dihydrolipoyl)Lysine:Nad+ Oxidoreductase; Dihydrolipoyl Dehydrogenase (rxn31329_c), EC 1.8.1.4
   Dihydrolipoamide-E + NAD ⇌ NADH + H+ + Enzyme N6-(lipoyl)lysine  (cytosol)
   Genes: ehr:EHR_12850 or cpl:Cp3995_0242 or lil:LA_2115 or dru:Desru_3401

4. 2-Phospho-D-glycerate 2,3-phosphomutase (rxn35234_c), EC 5.4.2.1, 5.4.2.11, 5.4.2.12
   3-Phosphoglycerate ⇌ 2-Phospho-D-glycerate  (cytosol)
   Genes: cpl:Cp3995_0260 or reh:H16_A0493 or ccx:COCOR_06767

5. 14-3-2-protein (rxn37953_c), EC 4.2.1.11
   2-Phospho-D-glycerate ⇌ H2O + Phosphoenolpyruvate  (cytosol)
   Genes: cpl:Cp3995_0725

6. ATP:pyruvate 2-O-phosphotransferase (rxn35242_c), EC 2.7.1.40
   ADP + Phosphoenolpyruvate + H+ ⇌ ATP + Pyruvate  (cytosol)
   Genes: cpl:Cp3995_1385

7. pyruvate dehydrogenase E1 component alpha subunit (rxn31361_c), EC 1.2.4.1, 2.2.1.6, 4.1.1.1
   Pyruvate + TPP + H+ → CO2 + 2-Hydroxyethyl-ThPP  (cytosol)
   Genes: cpg:CP316_04610 or cpl:Cp3995_1539 or cpse:CPTA_01454 or cpse:CPTA_01452

8. 2-(alpha-Hydroxyethyl)thiamine diphosphate:lipoamide (rxn34254_c), EC 1.2.4.1
   Lipoamide + 2-Hydroxyethyl-ThPP ⇌ TPP + S-Acetyldihydrolipoamide  (cytosol)
   Genes: cpl:Cp3995_1539

9. (S)-Lactate:NAD+ oxidoreductase (rxn34240_c), EC 1.1.1.27
   L-Lactate + NAD ⇌ NADH + Pyruvate + H+  (cytosol)
   Genes: cpl:Cp3995_0304 or cpl:Cp3995_2050

10. Gtp:Oxaloacetate Carboxy-Lyase (Adding Gtp;Phosphoenolpyruvate-Forming) (rxn00305_c), EC 4.1.1.32
   Oxaloacetate + GTP ⇌ CO2 + GDP + Phosphoenolpyruvate  (cytosol)
   Genes: cpz:CpPAT10_1949

11. Alpha-D-Glucose-1-Phosphate Phosphohydrolase (rxn15095_c), EC 3.1.3.10
   H2O + Glucose-1-phosphate → Phosphate + ALPHA-D-GLUCOSE  (cytosol)
   Genes: ngv:CDO52_24030

12. ATP:alpha-D-glucose 6-phosphotransferase (rxn38359_c), EC 2.7.1.1, 2.7.1.2
   ATP + ALPHA-D-GLUCOSE ⇌ ADP + H+ + 6-O-phosphonato-alpha-D-glucopyranose  (cytosol)
   Genes: cpl:Cp3995_2128 or cpl:Cp3995_1455

13. RXN-6182 (rxn38399_c), EC 5.3.1.9
   6-O-phosphonato-alpha-D-glucopyranose ⇌ 6-O-phosphonato-beta-D-fructofuranose  (cytosol)
   Genes: cpl:Cp3995_0649

14. D-fructose 1,6-diphosphatase (rxn30665_c), EC 3.1.3.11
   1,6-di-O-phosphonato-beta-D-fructofuranose + H2O ⇌ Phosphate + 6-O-phosphonato-beta-D-fructofuranose  (cytosol)
   Genes: cpl:Cp3995_0750

15. 6-phosphofructokinase (rxn38004_c), EC 2.7.1.11
   ATP + 6-O-phosphonato-beta-D-fructofuranose ⇌ ADP + H+ + 1,6-di-O-phosphonato-beta-D-fructofuranose  (cytosol)
   Genes: cpl:Cp3995_0893

16. 1,6-Diphosphofructose aldolase (rxn38097_c), EC 4.1.2.13
   1,6-di-O-phosphonato-beta-D-fructofuranose ⇌ Glycerone-phosphate + Glyceraldehyde3-phosphate  (cytosol)
   Genes: cpl:Cp3995_1911

17. Triosephosphate Isomerase (rxn33035_c), EC 5.3.1.1
   Glyceraldehyde3-phosphate ⇌ Glycerone-phosphate  (cytosol)
   Genes: cpl:Cp3995_1129

18. 3-phosphoglyceraldehyde dehydrogenase (rxn38113_c), EC 1.2.1.12, 1.2.1.59
   Glyceraldehyde3-phosphate + NAD + Phosphate ⇌ 1,3-Bisphospho-D-glycerate + NADH + H+  (cytosol)
   Genes: cpl:Cp3995_0704 or cpse:CPTA_01245 or cpl:Cp3995_1131

19. 3-PGK (rxn38257_c), EC 2.7.2.3
   ATP + 3-Phosphoglycerate ⇌ ADP + 1,3-Bisphospho-D-glycerate  (cytosol)
   Genes: dsd:GD606_04755 or cpse:CPTA_01679

20. Protein-N(pai)-phosphohistidine:sugar N(pai)-phosphotransferase (rxn15363_c), EC 2.7.1.69
   Protein N-pros-phosphohistidine + ALPHA-D-GLUCOSE ⇌ Protein histidine + 6-O-phosphonato-alpha-D-glucopyranose  (cytosol)
   Genes: cpk:CP1002_00645

21. Protein-N(pai)-phosphohistidine:sugar N(pai)-phosphotransferase (rxn06678_c), EC 2.7.1.69
   Salicin + Protein N-pros-phosphohistidine ⇌ Salicin-6P + Protein histidine  (cytosol)
   Genes: cpk:CP1002_00645

22. Protein-N(pai)-phosphohistidine:sugar N(pai)-phosphotransferase (rxn06860_c), EC 2.7.1.69
   Ursin + Protein N-pros-phosphohistidine ⇌ Arbutin-6P + Protein histidine  (cytosol)
   Genes: cpk:CP1002_00645

23. Itp:Oxaloacetate Carboxy-Lyase (Adding Itp; Phosphoenolpyruvate-Forming) (rxn00519_c), EC 4.1.1.32
   Oxaloacetate + ITP → CO2 + Phosphoenolpyruvate + IDP  (cytosol)
   Genes: cpz:CpPAT10_1949

24. Aldose 1-epimerase (rxn34185_c), EC 5.1.3.3
   D-Glucose ⇌ beta-D-Glucose  (cytosol)
   Genes: cpl:Cp3995_0818

25. Glucokinase (rxn33404_c), EC 2.7.1.1, 2.7.1.2
   ATP + beta-D-Glucose ⇌ ADP + H+ + beta-D-Glucose 6-phosphate  (cytosol)
   Genes: cpl:Cp3995_2128 or cpl:Cp3995_1455

26. Glucose-6-Phosphate Isomerase (rxn34220_c), EC 5.1.3.15, 5.3.1.9
   D-glucose-6-phosphate ⇌ beta-D-Glucose 6-phosphate  (cytosol)
   Genes: cpp:CpP54B96_2107 or cpl:Cp3995_0649

27. Glucose-6-Phosphate Isomerase (rxn33486_c), EC 5.3.1.9
   beta-D-Glucose 6-phosphate ⇌ D-fructose-6-phosphate  (cytosol)
   Genes: cpl:Cp3995_0649

28. Phosphoglucomutase (rxn33867_c), EC 5.4.2.2, 5.4.2.5
   Glucose-1-phosphate ⇌ D-glucose-6-phosphate  (cytosol)
   Genes: cpse:CPTA_00066 or salx:SALLE_v1c03860